One subsystem of Lactobacillus rhamnosus strain Lrh7 (Tjmoutinho/Lactobacillus), a genome-scale metabolic model of Lacticaseibacillus rhamnosus: 10 reactions and 9 genes.
The model file names no subsystems; reactions are grouped by the subsystem or pathway that their identifiers have in BiGG, VMH, KEGG or MetaCyc, so a group may be only a fragment of its pathway.

- H2O + Glycerophosphocholine -> H+ + Glycerol-3-phosphate + Choline in the cytosol. sn-Glycero-3-phosphocholine glycerophosphohydrolase (EC 3.1.4.2, 3.1.4.46), encoded by 47715_._152_._peg_._1446 or 47715_._152_._peg_._1477 or 47715_._152_._peg_._1966.
- NADP + Glycerol-3-phosphate <-> NADPH + H+ + Glycerone-phosphate in the cytosol. sn-Glycerol-3-phosphate:NADP+ 2-oxidoreductase (EC 1.1.1.94), encoded by 47715_._152_._peg_._1233 or 47715_._152_._peg_._1233.
- NAD + Glycerol-3-phosphate <-> NADH + H+ + Glycerone-phosphate in the cytosol. sn-Glycerol-3-phosphate:NAD+ 2-oxidoreductase (EC 1.1.1.8, 1.1.1.94), encoded by 47715_._152_._peg_._1233 or 47715_._152_._peg_._1233.
- Glycerone-phosphate + Acyl-CoA <-> CoA + Acylglycerone phosphate in the cytosol. Acyl-CoA:glycerone-phosphate O-acyltransferase (EC 2.3.1.42), encoded by 47715_._152_._peg_._1946.
- FAD + H+ + Glycerol-3-phosphate <-> Glycerone-phosphate + FADH2 in the cytosol. sn-Glycerol-3-phosphate:(acceptor) 2-oxidoreductase (EC 1.1.5.3, 1.1.99.5), encoded by 47715_._152_._peg_._984.
- H2O + Glycerophosphoethanolamine <-> H+ + Glycerol-3-phosphate + Aminoethanol in the cytosol. sn-Glycero-3-phosphoethanolamine glycerophosphohydrolase (EC 3.1.4.2, 3.1.4.46), encoded by 47715_._152_._peg_._1446 or 47715_._152_._peg_._1477 or 47715_._152_._peg_._1966.
- CTP + Glycerol-3-phosphate -> PPi + CDPglycerol in the cytosol. CTP:sn-glycerol-3-phosphate cytidylyltransferase (EC 2.7.7.39), no gene assigned.
- Aminoethanol <-> NH3 + Acetaldehyde in the cytosol. ethanolamine ammonia-lyase (acetaldehyde-forming) (EC 4.3.1.7), encoded by 47715_._152_._peg_._203.
- ATP + Choline <-> ADP + H+ + Phosphocholine in the cytosol. ATP:choline phosphotransferase (EC 2.7.1.32), encoded by 47715_._152_._peg_._874.
- CTP + Phosphoethanolamine <-> PPi + CDPethanolamine in the cytosol. CTP:ethanolamine-phosphate cytidylyltransferase (EC 2.7.7.14), encoded by 47715_._152_._peg_._2347.

Genes: 47715_._152_._peg_._203, 47715_._152_._peg_._1233, 47715_._152_._peg_._1446, 47715_._152_._peg_._1477, 47715_._152_._peg_._1966, 47715_._152_._peg_._2347, 47715_._152_._peg_._874, 47715_._152_._peg_._1946, 47715_._152_._peg_._984

Subsystem: Glycerophospholipid metabolism